One subsystem of Lactobacillus casei Lpc-37 (Tjmoutinho/Lactobacillus), a genome-scale metabolic model of Lacticaseibacillus casei: 3 reactions and 2 genes.
The model file names no subsystems; reactions are grouped by the subsystem or pathway that their identifiers have in BiGG, VMH, KEGG or MetaCyc, so a group may be only a fragment of its pathway.

- L-Malate <=> H2O + Fumarate in the cytosol. (S)-malate hydro-lyase (fumarate-forming) (EC 4.2.1.2), encoded by 1051656_._3_._peg_._2063.
- Lipoamide + 3-Carboxy-1-hydroxypropyl-ThPP <=> TPP + S-Succinyldihydrolipoamide in the cytosol. 3-Carboxy-1-hydroxypropyl-ThPP:lipoamde (EC 1.2.4.2), encoded by 1051656_._3_._peg_._492.
- 2-Oxoglutarate + TPP + H+ => CO2 + 3-Carboxy-1-hydroxypropyl-ThPP in the cytosol. 2-Oxoglutarate:Thiamin diphosphate 2-oxidoreductase(decarboxylating (EC 1.2.4.2), encoded by 1051656_._3_._peg_._492.

Genes: 1051656_._3_._peg_._492, 1051656_._3_._peg_._2063

Subsystem: Citrate cycle (TCA cycle)